Pathway: C5-Branched dibasic acid metabolism - Microbacterium sp. PAMC21962
KEGG pathway micp00660
Organism: Microbacterium sp. PAMC21962 (Prokaryotes > Bacteria > Actinomycetota > Microbacterium)
Projected from a reference pathway through KEGG orthologs, so not all of it need apply to this organism.
Only part of this genome's gene assignments is listed here.
Class: Metabolism > Carbohydrate metabolism

Reactions:
- Itaconate <=> Itaconyl-CoA. ATP + Itaconate + CoA <=> ADP + Orthophosphate + Itaconyl-CoA (R02404, EC 6.2.1.5). Catalysed by succinyl-CoA synthetase alpha subunit: sucD (KY498_14635); succinyl-CoA synthetase beta subunit: sucC (KY498_14630).
